Pyruvate metabolism in Ligilactobacillus agilis DSM 20509
Subsystem of Lactobacillus agilis DSM 20509 (Tjmoutinho/Lactobacillus), a genome-scale metabolic model of Ligilactobacillus agilis DSM 20509. It holds 7 reactions and 11 genes.
The model file names no subsystems; reactions are grouped by the subsystem or pathway that their identifiers have in BiGG, VMH, KEGG or MetaCyc, so a group may be only a fragment of its pathway.

1. (R)-Lactate:ferricytochrome-c 2-oxidoreductase, EC 1.1.2.4
   2 Cytochrome c3+ + D-Lactate <-> Pyruvate + 2 H+ + 2 Cytochrome c2+  (cytosol)
   Genes: 1423718_._3_._peg_._130 or 1423718_._3_._peg_._370

2. (R)-Lactate:NAD+ oxidoreductase, EC 1.1.1.28
   NAD + D-Lactate <-> NADH + Pyruvate + H+  (cytosol)
   Genes: (1423718_._3_._peg_._130 or 1423718_._3_._peg_._370) or (1423718_._3_._peg_._130 or 1423718_._3_._peg_._370)

3. (S)-Lactate:ferricytochrome-c 2-oxidoreductase, EC 1.1.2.3
   2 Cytochrome c3+ + L-Lactate <-> Pyruvate + 2 H+ + 2 Cytochrome c2+  (cytosol)
   Genes: 1423718_._3_._peg_._1505 or 1423718_._3_._peg_._796

4. Acetyl-CoA:formate C-acetyltransferase, EC 2.3.1.54
   Acetyl-CoA + Formate <-> CoA + Pyruvate  (cytosol)
   Genes: (1423718_._3_._peg_._1436 or 1423718_._3_._peg_._2018) or (1423718_._3_._peg_._1437 or 1423718_._3_._peg_._2017)

5. oxaloacetate carboxy-lyase (pyruvate-forming), EC 1.1.1.38, 1.1.1.40, 4.1.1.112
   Oxaloacetate + H+ -> CO2 + Pyruvate  (cytosol)
   Genes: 1423718_._3_._peg_._983

6. (S)-malate:NAD+ oxidoreductase (decarboxylating), EC 1.1.1.38, 1.1.1.39
   NAD + L-Malate -> NADH + CO2 + Pyruvate  (cytosol)
   Genes: 1423718_._3_._peg_._1985

7. (S)-lactate acetaldehyde-lyase (formate-forming), EC 4.1.2.36
   L-Lactate <-> Formate + Acetaldehyde  (cytosol)
   Genes: 1423718_._3_._peg_._1516

Genes: 1423718_._3_._peg_._130, 1423718_._3_._peg_._370, 1423718_._3_._peg_._983, 1423718_._3_._peg_._1505, 1423718_._3_._peg_._796, 1423718_._3_._peg_._1985, 1423718_._3_._peg_._1516, 1423718_._3_._peg_._1436, 1423718_._3_._peg_._2018, 1423718_._3_._peg_._1437, 1423718_._3_._peg_._2017